Organism: Mus musculus
Category: Metabolic
Propagated by homology from PW037161

Summary
A triglyceride (TG, triacylglycerol, TAG, or triacylglyceride) is an ester derived from glycerol and three fatty acids. Triglycerides are the main constituents of body fat in humans and other animals, as well as vegetable fat. They are also present in the blood to enable the bidirectional transference of adipose fat and blood glucose from the liver, and are a major component of human skin oils. (Wikipedia) De novo biosynthesis of triglycerides is also known as the phosphatidic acid pathway, and it is mainly associated with the liver and adipose tissue. All membrane-localized enzymes are coloured dark green in the image. First, dihydroxyacetone phosphate (or glycerone phosphate) from glycolysis is used by the cytosolic enzyme glycerol-3-phosphate dehydrogenase [NAD(+)] to synthesize sn-glycerol 3-phosphate. Second, the mitochondrial outer membrane enzyme glycerol-3-phosphate acyltransferase esterifies an acyl-group to the sn-1 position of sn-glycerol 3-phosphate to form 1-acyl-sn-glycerol 3-phosphate (lysophosphatidic acid or LPA). The next three steps are localized to the endoplasmic reticulum membrane. The enzyme 1-acyl-sn-glycerol-3-phosphate acyltransferase converts LPA into phosphatidic acid (1,2-diacyl-sn-glycerol 3-phosphate) by esterifying an acyl-group to the sn-2 position of the glycerol backbone. Next, magnesium-dependent phosphatidate phosphatase catalyzes the conversion of phosphatidic acid into diacylglycerol. Last, the enzyme diacylglycerol O-acyltransferase synthesizes triacylglycerol from diacylglycerol and a fatty acyl-CoA.

Proteins
Glycerol-3-phosphate dehydrogenase [NAD(+)], cytoplasmic (Gpd1, P13707); Glycerol-3-phosphate dehydrogenase [NAD(+)], cytoplasmic (Gpd1, Q5DTS5); Glycerol-3-phosphate acyltransferase; 1-acyl-sn-glycerol-3-phosphate acyltransferase

Genes in the diagram
Gpam, Agpat1, Lpin1, Dgat1

Metabolites
Arachidonyl-CoA; Coenzyme A; DG(22:0/20:4(5Z,8Z,11Z,14Z)/0:0); Dihydroxyacetone phosphate; Docosanoyl-CoA; Eicosadienoyl-CoA; Glycerol 3-phosphate; Hydrogen Ion; LysoPA(22:0/0:0); NAD; NADH; PA(22:0/20:4(5Z,8Z,11Z,14Z)); Phosphate; TG(22:0/20:4(5Z,8Z,11Z,14Z)/20:2(11Z,14Z)); Water

Reactions among these elements
1. Dihydroxyacetone phosphate + NADH => Glycerol 3-phosphate + NAD; catalysed by Glycerol-3-phosphate dehydrogenase [NAD(+)], cytoplasmic (Gpd1)
2. Docosanoyl-CoA + Glycerol 3-phosphate => Coenzyme A + LysoPA(22:0/0:0); catalysed by Glycerol-3-phosphate acyltransferase (Gpam)
3. LysoPA(22:0/0:0) + Arachidonyl-CoA => Coenzyme A + PA(22:0/20:4(5Z,8Z,11Z,14Z)); catalysed by 1-Acyl-sn-glycerol-3-phosphate acyltransferase
4. PA(22:0/20:4(5Z,8Z,11Z,14Z)) + Water => DG(22:0/20:4(5Z,8Z,11Z,14Z)/0:0) + Phosphate; catalysed by Phosphatidate phosphatase
5. DG(22:0/20:4(5Z,8Z,11Z,14Z)/0:0) + Eicosadienoyl-CoA => TG(22:0/20:4(5Z,8Z,11Z,14Z)/20:2(11Z,14Z)) + Coenzyme A; catalysed by Diacylglycerol O-acyltransferase

Pathway: De Novo Triacylglycerol Biosynthesis TG(22:0/20:4(5Z,8Z,11Z,14Z)/20:2(11Z,14Z)) (PW143827)